MegaModel for ASV00325;seqs=72251;samples=398 from 1 members (ModelSEED/MicrobiomeNotebooks): Glycerophospholipid metabolism
Organism: an organism or community that the file does not name
89 reactions and 12 genes.
The model file names no subsystems; reactions are grouped by the subsystem or pathway that their identifiers have in BiGG, VMH, KEGG or MetaCyc, so a group may be only a fragment of its pathway.

1. 1-tetradecanoyl-sn-glycerol 3-phosphate O-acyltransferase (n-C12:0), EC 2.3.1.51
   1-acyl-sn-glycerol 3-phosphate(2-) + Dodecanoyl-ACP (n-C12:0ACP) => 1,2-didodecanoyl-sn-glycerol 3-phosphate + acyl carrier protein  (cytosol)
   Genes: ADH74_RS10370 or ADH74_RS08755
   MetaNetX MNXR68311

2. 2-methylbutanoyl-CoA[acyl-carrier-protein] transferase, EC 2.3.1.180
   2-methylbutanoyl-CoA(4-) + acyl carrier protein <=> 2-methylbutanoyl-ACP,2-methylbutyryl-ACP + Coenzyme A  (cytosol)
   Genes: ADH74_RS16705
   MetaNetX MNXR53357

3. 14-methyl-hexa-decanoyl-ACP[acyl-carrier-protein] transferase, EC 2.3.1.180
   14-methyl-hexa-decanoyl-ACP + Coenzyme A <=> acyl carrier protein + fa12coa,Anteiso-C17:0 CoA Anteisoheptadecanoyl-CoA  (cytosol)
   Genes: ADH74_RS16705
   MetaNetX MNXR53361

4. 12-methyl-tetra-decanoyl-ACP[acyl-carrier-protein] transferase, EC 2.3.1.180
   12-methyl-tetra-decanoyl-ACP + Coenzyme A <=> acyl carrier protein + fa4coa,Anteiso-C15:0 CoA Anteisopentadecanoyl-CoA  (cytosol)
   Genes: ADH74_RS16705
   MetaNetX MNXR53360

5. 2-methylpropionyl-CoA[acyl-carrier-protein] transferase, EC 2.3.1.180
   isobutyryl-CoA(4-) + acyl carrier protein <=> 2-methylpropionyl-ACP,isobutyryl-ACP + Coenzyme A  (cytosol)
   Genes: ADH74_RS16705
   MetaNetX MNXR53359

6. 14-methyl-pentadecanoyl-ACP[acyl-carrier-protein] transferase, EC 2.3.1.180
   14-methyl-pentadecanoyl-ACP + Coenzyme A <=> acyl carrier protein + fa6coa,Iso-C16:0 CoA Isohexadecanoyl-CoA  (cytosol)
   Genes: ADH74_RS16705
   MetaNetX MNXR53365

7. 15-methyl-hexa-decanoyl-ACP[acyl-carrier-protein] transferase, EC 2.3.1.180
   15-methyl-hexa-decanoyl-ACP + Coenzyme A <=> acyl carrier protein + fa11coa, Iso-C17:0 CoA Isoheptadecanoyl-CoA  (cytosol)
   Genes: ADH74_RS16705
   MetaNetX MNXR53363

8. 13-methyl-tetra-decanoyl-ACP[acyl-carrier-protein] transferase, EC 2.3.1.180
   13-methyl-tetra-decanoyl-ACP + Coenzyme A <=> acyl carrier protein + fa3coa,Iso-C15:0 CoA Isopentadecanoyl-CoA  (cytosol)
   Genes: ADH74_RS16705
   MetaNetX MNXR53362

9. 12-methyl-tridecanoyl-ACP[acyl-carrier-protein] transferase, EC 2.3.1.180
   12-methyl-tridecanoyl-ACP + Coenzyme A <=> acyl carrier protein + fa1coa,Iso-C14:0 CoA Isotetradecanoyl-CoA  (cytosol)
   Genes: ADH74_RS16705
   MetaNetX MNXR53364

10. 3-methylbutanoyl-CoA[acyl-carrier-protein] transferase, EC 2.3.1.180
   Isovaleryl-CoA + acyl carrier protein <=> 3-methylbutanoyl-ACP,isovaleryl-ACP + Coenzyme A  (cytosol)
   Genes: ADH74_RS16705
   MetaNetX MNXR53358

11. hexadecanoyl-ACP[acyl-carrier-protein] transferase, EC 2.3.1.180
   Coenzyme A + Palmitoyl-ACP (n-C16:0ACP) <=> acyl carrier protein + Palmitoyl-CoA (n-C16:0CoA)  (cytosol)
   Genes: ADH74_RS16705
   MetaNetX MNXR78083

12. stearyl-ACP[acyl-carrier-protein] transferase, EC 2.3.1.180
   Coenzyme A + Octadecanoyl-ACP (n-C18:0ACP) <=> acyl carrier protein + Stearoyl-CoA (n-C18:0CoA)  (cytosol)
   Genes: ADH74_RS16705
   MetaNetX MNXR53368

13. tetradecanoyl-ACP[acyl-carrier-protein] transferase, EC 2.3.1.180
   Coenzyme A + Myristoyl-ACP (n-C14:0ACP) <=> acyl carrier protein + Tetradecanoyl-CoA (n-C14:0CoA)  (cytosol)
   Genes: ADH74_RS16705
   MetaNetX MNXR53366

14. myristoyl-1-acylglycerol-3-phosphate O-acyltransferase, EC 2.3.1.51
   1-tetradecanoyl-sn-glycerol 3-phosphate + Tetradecanoyl-CoA (n-C14:0CoA) => 1,2-ditetradecanoyl-sn-glycerol 3-phosphate + Coenzyme A  (cytosol)
   Genes: ADH74_RS10370 or ADH74_RS08755
   MetaNetX MNXR94333

15. CDP-diacylglycerol synthetase (n-C14:0), EC 2.7.7.41
   CTP + proton + 1,2-ditetradecanoyl-sn-glycerol 3-phosphate => CDP-1,2-ditetradecanoylglycerol + Diphosphate  (cytosol)
   Genes: ADH74_RS06445
   MetaNetX MNXR82152

16. Phosphatidylserine syntase (n-C14:0), EC 2.7.8.8
   CDP-1,2-ditetradecanoylglycerol + L-serine => CMP + proton + phosphatidylserine (ditetradecanoyl, n-C14:0)  (cytosol)
   Genes: ADH74_RS08380
   MetaNetX MNXR69813

17. Phosphatidylserine decarboxylase (n-C14:0), EC 4.1.1.65
   phosphatidylserine (ditetradecanoyl, n-C14:0) + proton => phosphatidylethanolamine (ditetradecanoyl, n-C14:0) + Carbon dioxide  (cytosol)
   Genes: ADH74_RS08375
   MetaNetX MNXR69802

18. stearoyl-1-acylglycerol-3-phosphate O-acyltransferase, EC 2.3.1.51
   1-octadecanoyl-sn-glycerol 3-phosphate + Stearoyl-CoA (n-C18:0CoA) => 1,2-dioctadecanoyl-sn-glycerol 3-phosphate + Coenzyme A  (cytosol)
   Genes: ADH74_RS08755 or ADH74_RS10370
   MetaNetX MNXR94334

19. CDP-diacylglycerol synthetase (n-C18:0), EC 2.7.7.41
   CTP + proton + 1,2-dioctadecanoyl-sn-glycerol 3-phosphate => CDP-1,2-dioctadecanoylglycerol + Diphosphate  (cytosol)
   Genes: ADH74_RS06445
   MetaNetX MNXR82154

20. Phosphatidylglycerol synthase (n-C18:0), EC 2.7.8.5
   CDP-1,2-dioctadecanoylglycerol + Glycerol 3-phosphate => CMP + proton + Phosphatidylglycerophosphate (dioctadecanoyl, n-C18:0)  (cytosol)
   MetaNetX MNXR69698

21. phosphatidylglycerol phosphate phosphatase (n-C18:0), EC 3.1.3.27
   Phosphatidylglycerophosphate (dioctadecanoyl, n-C18:0) + Water => Phosphatidylglycerol (dioctadecanoyl, n-C18:0) + hydrogenphosphate  (cytosol)
   MetaNetX MNXR69686

22. stearoyl-cardiolipin synthase, EC 2.7.8.-
   2 Phosphatidylglycerol (dioctadecanoyl, n-C18:0) <=> cardiolipin (tetraoctadecanoyl, n-C18:0) + Glycerol  (cytosol)
   Genes: ADH74_RS18890 or ADH74_RS07630
   MetaNetX MNXR80555

23. myristoyl-cardiolipin synthase, EC 2.7.8.-
   2 Phosphatidylglycerol (ditetradecanoyl, n-C14:0) <=> cardiolipin (tetratetradecanoyl, n-C14:0) + Glycerol  (cytosol)
   Genes: ADH74_RS18890 or ADH74_RS07630
   MetaNetX MNXR94338

24. palmitoyl-cardiolipin synthase, EC 2.7.8.-
   2 Phosphatidylglycerol (dihexadecanoyl, n-C16:0) <=> cardiolipin (tetrahexadecanoyl, n-C16:0) + Glycerol  (cytosol)
   Genes: ADH74_RS18890 or ADH74_RS07630
   MetaNetX MNXR80553

25. anteisopentadecanoyl-cardiolipin synthase, EC 2.7.8.-
   2 Phosphatidylglycerol (12-methyl-tetradecanoyl, anteiso-C15) <=> cardiolipin (12-methyl-tetradecanoyl, anteiso-C15) + Glycerol  (cytosol)
   Genes: ADH74_RS07630 or ADH74_RS18890
   MetaNetX MNXR80560

26. anteisoheptadecanoyl-cardiolipin synthase, EC 2.7.8.-
   2 Phosphatidylglycerol (14-methyl-hexadecanoyl, anteiso-C17) <=> cardiolipin (14-methyl-hexadecanoyl, anteiso-C17) + Glycerol  (cytosol)
   Genes: ADH74_RS18890 or ADH74_RS07630
   MetaNetX MNXR80557

27. isotetradecanoyl-cardiolipin synthase, EC 2.7.8.-
   2 Phosphatidylglycerol (12-methyltridecanoyl, iso-C14) <=> cardiolipin (12-methyl-tridecanoyl, iso-C14) + Glycerol  (cytosol)
   Genes: ADH74_RS07630 or ADH74_RS18890
   MetaNetX MNXR80558

28. isopentadecanoyl-cardiolipin synthase, EC 2.7.8.-
   2 Phosphatidylglycerol (13-methyltetradecanoyl, iso-C15) <=> cardiolipin (13-methyl-tetradecanoyl, iso-C15) + Glycerol  (cytosol)
   Genes: ADH74_RS07630 or ADH74_RS18890
   MetaNetX MNXR80559

29. isohexadecanoyl-cardiolipin synthase, EC 2.7.8.-
   2 Phosphatidylglycerol (14-methylpentadecanoyl, iso-C16) <=> cardiolipin (14-methyl-pentadecanoyl, iso-C16) + Glycerol  (cytosol)
   Genes: ADH74_RS07630 or ADH74_RS18890
   MetaNetX MNXR80561

30. isoheptadecanoyl-cardiolipin synthase, EC 2.7.8.-
   2 Phosphatidylglycerol (15-methyl-hexadecanoyl, iso-C17) <=> cardiolipin (15-methyl-hexadecanoyl, iso-C17) + Glycerol  (cytosol)
   Genes: ADH74_RS07630 or ADH74_RS18890
   MetaNetX MNXR80556

31. Phosphatidylserine syntase (n-C18:0), EC 2.7.8.8
   CDP-1,2-dioctadecanoylglycerol + L-serine => CMP + proton + phosphatidylserine (dioctadecanoyl, n-C18:0)  (cytosol)
   Genes: ADH74_RS08380
   MetaNetX MNXR69817

32. Phosphatidylserine decarboxylase (n-C18:0), EC 4.1.1.65
   phosphatidylserine (dioctadecanoyl, n-C18:0) + proton => phosphatidylethanolamine (dioctadecanoyl, n-C18:0) + Carbon dioxide  (cytosol)
   Genes: ADH74_RS08375
   MetaNetX MNXR69806

33. palmitoyl-1-acylglycerol-3-phosphate O-acyltransferase, EC 2.3.1.51
   1-hexadecanoyl-sn-glycerol 3-phosphate + Palmitoyl-CoA (n-C16:0CoA) => 1,2-dihexadecanoyl-sn-glycerol 3-phosphate + Coenzyme A  (cytosol)
   Genes: ADH74_RS10370 or ADH74_RS08755
   MetaNetX MNXR94332

34. CDP-diacylglycerol synthetase (n-C16:0), EC 2.7.7.41
   CTP + proton + 1,2-dihexadecanoyl-sn-glycerol 3-phosphate => CDP-1,2-dihexadecanoylglycerol + Diphosphate  (cytosol)
   Genes: ADH74_RS06445
   MetaNetX MNXR82153

35. Phosphatidylserine syntase (n-C16:0), EC 2.7.8.8
   CDP-1,2-dihexadecanoylglycerol + L-serine => CMP + proton + phosphatidylserine (dihexadecanoyl, n-C16:0)  (cytosol)
   Genes: ADH74_RS08380
   MetaNetX MNXR69815

36. Phosphatidylserine decarboxylase (n-C16:0), EC 4.1.1.65
   phosphatidylserine (dihexadecanoyl, n-C16:0) + proton => phosphatidylethanolamine (dihexadecanoyl, n-C16:0) + Carbon dioxide  (cytosol)
   Genes: ADH74_RS08375
   MetaNetX MNXR69804

37. isotetradecanoyl-1-acylglycerol-3-phosphate O-acyltransferase, EC 2.3.1.51
   1-isotetradecanoyl-sn-glycerol 3-phosphate (12-methyl-tridecanoyl, iso-C14) + fa1coa,Iso-C14:0 CoA Isotetradecanoyl-CoA => 1,2-diisotetradecanoyl-sn-glycerol 3-phosphate (12-methyl-tridecanoyl, iso-C14) + Coenzyme A + proton  (cytosol)
   Genes: ADH74_RS08755 or ADH74_RS10370
   MetaNetX MNXR28673

38. isotetradecanoyl-phosphatidate cytidylyltransferase, EC 2.7.7.41
   CTP + proton + 1,2-diisotetradecanoyl-sn-glycerol 3-phosphate (12-methyl-tridecanoyl, iso-C14) => CDP-1,2-diisotetradecanoylglycerol (12-methyl-tridecanoyl, iso-C14) + Diphosphate  (cytosol)
   Genes: ADH74_RS06445
   MetaNetX MNXR80503

39. isotetradecanoyl-CDPdiacylglycerol-serine O-phosphatidyltransferase, EC 2.7.8.8
   CDP-1,2-diisotetradecanoylglycerol (12-methyl-tridecanoyl, iso-C14) + L-serine => CMP + proton + Phosphatidylserine (12-methyl-tridecanoyl, iso-C14)  (cytosol)
   Genes: ADH74_RS08380
   MetaNetX MNXR28685

40. isotetradecanoyl-phosphatidylserine decarboxylase, EC 4.1.1.65
   Phosphatidylserine (12-methyl-tridecanoyl, iso-C14) + proton => Phosphatidylethanolamine (12-methyl-tridecanoyl, iso-C14) + Carbon dioxide  (cytosol)
   Genes: ADH74_RS08375
   MetaNetX MNXR28691

41. isopentadecanoyl-1-acylglycerol-3-phosphate O-acyltransferase, EC 2.3.1.51
   1-isopentadecanoyl-sn-glycerol 3-phosphate (13-methyl-tetradecanoyl, iso-C15) + fa3coa,Iso-C15:0 CoA Isopentadecanoyl-CoA => 1,2-diisopentadecanoyl-sn-glycerol 3-phosphate (13-methyl-tetradecanoyl, iso-C15) + Coenzyme A + proton  (cytosol)
   Genes: ADH74_RS10370 or ADH74_RS08755
   MetaNetX MNXR28674

42. isopentadecanoyl-phosphatidate cytidylyltransferase, EC 2.7.7.41
   CTP + proton + 1,2-diisopentadecanoyl-sn-glycerol 3-phosphate (13-methyl-tetradecanoyl, iso-C15) => CDP-1,2-diisopentadecanoylglycerol (13-methyl-tetradecanoyl, iso-C15) + Diphosphate  (cytosol)
   Genes: ADH74_RS06445
   MetaNetX MNXR80504

43. isopentadecanoyl-CDPdiacylglycerol-serine O-phosphatidyltransferase, EC 2.7.8.8
   CDP-1,2-diisopentadecanoylglycerol (13-methyl-tetradecanoyl, iso-C15) + L-serine => CMP + proton + Phosphatidylserine (13-methyl-tetradecanoyl, iso-C15)  (cytosol)
   Genes: ADH74_RS08380
   MetaNetX MNXR28686

44. isopentadecanoyl-phosphatidylserine decarboxylase, EC 4.1.1.65
   Phosphatidylserine (13-methyl-tetradecanoyl, iso-C15) + proton => Phosphatidylethanolamine (13-methyl-tetradecanoyl, iso-C15) + Carbon dioxide  (cytosol)
   Genes: ADH74_RS08375
   MetaNetX MNXR28692

45. isoheptadecanoyl-1-acylglycerol-3-phosphate O-acyltransferase, EC 2.3.1.51
   1-isoheptadecanoyl-sn-glycerol 3-phosphate (15-methyl-hexadecanoyl, iso-C17) + fa11coa, Iso-C17:0 CoA Isoheptadecanoyl-CoA => 1,2-diisoheptadecanoyl-sn-glycerol 3-phosphate (15-methyl-hexadecanoyl, iso-C17) + Coenzyme A  (cytosol)
   Genes: ADH74_RS10370 or ADH74_RS08755
   MetaNetX MNXR28672

46. isoheptadecanoyl-phosphatidate cytidylyltransferase, EC 2.7.7.41
   CTP + proton + 1,2-diisoheptadecanoyl-sn-glycerol 3-phosphate (15-methyl-hexadecanoyl, iso-C17) => CDP-1,2-diisoheptadecanoylglycerol (15-methyl-hexadecanoyl, iso-C17) + Diphosphate  (cytosol)
   Genes: ADH74_RS06445
   MetaNetX MNXR80501

47. isoheptadecanoyl-CDPdiacylglycerolsn-glycerol-3-phosphate 3-phosphatidyltransferase, EC 2.7.8.5
   CDP-1,2-diisoheptadecanoylglycerol (15-methyl-hexadecanoyl, iso-C17) + Glycerol 3-phosphate => CMP + proton + Phosphatidylglycerophosphate (15-methyl-hexadecanoyl, iso-C17)  (cytosol)
   MetaNetX MNXR28716

48. isoheptadecanoyl-Phosphatidylglycerophosphate phosphohydrolase, EC 3.1.3.27
   Phosphatidylglycerophosphate (15-methyl-hexadecanoyl, iso-C17) + Water => Phosphatidylglycerol (15-methyl-hexadecanoyl, iso-C17) + hydrogenphosphate  (cytosol)
   MetaNetX MNXR28722

49. isoheptadecanoyl-CDPdiacylglycerol-serine O-phosphatidyltransferase, EC 2.7.8.8
   CDP-1,2-diisoheptadecanoylglycerol (15-methyl-hexadecanoyl, iso-C17) + L-serine => CMP + proton + Phosphatidylserine (15-methyl-hexadecanoyl, iso-C17)  (cytosol)
   Genes: ADH74_RS08380
   MetaNetX MNXR28683

50. isoheptadecanoyl-phosphatidylserine decarboxylase, EC 4.1.1.65
   Phosphatidylserine (15-methyl-hexadecanoyl, iso-C17) + proton => Phosphatidylethanolamine (15-methyl-hexadecanoyl, iso-C17) + Carbon dioxide  (cytosol)
   Genes: ADH74_RS08375
   MetaNetX MNXR28689

51. isoheptadecanoyl-glycerol-3-phosphate O-acyltransferase, EC 2.3.1.15
   Glycerol 3-phosphate + fa11coa, Iso-C17:0 CoA Isoheptadecanoyl-CoA => 1-isoheptadecanoyl-sn-glycerol 3-phosphate (15-methyl-hexadecanoyl, iso-C17) + Coenzyme A  (cytosol)
   MetaNetX MNXR28662

52. isohexadecanoyl-1-acylglycerol-3-phosphate O-acyltransferase, EC 2.3.1.51
   1-isohexadecanoyl-sn-glycerol 3-phosphate (14-methyl-pentadecanoyl, iso-C16) + fa6coa,Iso-C16:0 CoA Isohexadecanoyl-CoA => 1,2-diisohexadecanoyl-sn-glycerol 3-phosphate (14-methyl-pentadecanoyl, iso-C16) + Coenzyme A + proton  (cytosol)
   Genes: ADH74_RS08755 or ADH74_RS10370
   MetaNetX MNXR28676

53. isohexadecanoyl-phosphatidate cytidylyltransferase, EC 2.7.7.41
   CTP + proton + 1,2-diisohexadecanoyl-sn-glycerol 3-phosphate (14-methyl-pentadecanoyl, iso-C16) => CDP-1,2-diisohexadecanoylglycerol (14-methyl-pentadecanoyl, iso-C16) + Diphosphate  (cytosol)
   Genes: ADH74_RS06445
   MetaNetX MNXR80506

54. isohexadecanoyl-CDPdiacylglycerol-serine O-phosphatidyltransferase, EC 2.7.8.8
   CDP-1,2-diisohexadecanoylglycerol (14-methyl-pentadecanoyl, iso-C16) + L-serine => CMP + proton + Phosphatidylserine (14-methyl-pentadecanoyl, iso-C16)  (cytosol)
   Genes: ADH74_RS08380
   MetaNetX MNXR28688

55. isohexadecanoyl-phosphatidylserine decarboxylase, EC 4.1.1.65
   Phosphatidylserine (14-methyl-pentadecanoyl, iso-C16) + proton => Phosphatidylethanolamine (14-methyl-pentadecanoyl, iso-C16) + Carbon dioxide  (cytosol)
   Genes: ADH74_RS08375
   MetaNetX MNXR28694

56. anteisopentadecanoyl-1-acylglycerol-3-phosphate O-acyltransferase, EC 2.3.1.51
   1-anteisopentadecanoyl-sn-glycerol 3-phosphate (12-methyl-tetradecanoyl, anteiso-C15) + fa4coa,Anteiso-C15:0 CoA Anteisopentadecanoyl-CoA => 1,2-dianteisopentadecanoyl-sn-glycerol 3-phosphate (12-methyl-tetradecanoyl, anteiso-C15) + Coenzyme A + proton  (cytosol)
   Genes: ADH74_RS10370 or ADH74_RS08755
   MetaNetX MNXR28675

57. anteisopentadecanoyl-phosphatidate cytidylyltransferase, EC 2.7.7.41
   CTP + proton + 1,2-dianteisopentadecanoyl-sn-glycerol 3-phosphate (12-methyl-tetradecanoyl, anteiso-C15) => CDP-1,2-dianteisopentadecanoylglycerol (12-methyl-tetradecanoyl, anteiso-C15) + Diphosphate  (cytosol)
   Genes: ADH74_RS06445
   MetaNetX MNXR80505

58. anteisopentadecanoyl-CDPdiacylglycerol-serine O-phosphatidyltransferase, EC 2.7.8.8
   CDP-1,2-dianteisopentadecanoylglycerol (12-methyl-tetradecanoyl, anteiso-C15) + L-serine => CMP + proton + Phosphatidylserine (12-methyl-tetradecanoyl, anteiso-C15)  (cytosol)
   Genes: ADH74_RS08380
   MetaNetX MNXR28687

59. anteisopentadecanoyl-phosphatidylserine decarboxylase, EC 4.1.1.65
   Phosphatidylserine (12-methyl-tetradecanoyl, anteiso-C15) + proton => Phosphatidylethanolamine (12-methyl-tetradecanoyl, anteiso-C15) + Carbon dioxide  (cytosol)
   Genes: ADH74_RS08375
   MetaNetX MNXR28693

60. anteisoheptadecanoyl-1-acylglycerol-3-phosphate O-acyltransferase, EC 2.3.1.51
   1-anteisoheptadecanoyl-sn-glycerol 3-phosphate (14-methyl-hexadecanoyl, anteiso-C17) + fa12coa,Anteiso-C17:0 CoA Anteisoheptadecanoyl-CoA => 1,2-dianteisoheptadecanoyl-sn-glycerol 3-phosphate (14-methyl-hexadecanoyl, anteiso-C17) + Coenzyme A  (cytosol)
   Genes: ADH74_RS10370 or ADH74_RS08755
   MetaNetX MNXR28671

61. anteisoheptadecanoyl-phosphatidate cytidylyltransferase, EC 2.7.7.41
   CTP + proton + 1,2-dianteisoheptadecanoyl-sn-glycerol 3-phosphate (14-methyl-hexadecanoyl, anteiso-C17) => CDP-1,2-dianteisoheptadecanoylglycerol (14-methyl-hexadecanoyl, anteiso-C17) + Diphosphate  (cytosol)
   Genes: ADH74_RS06445
   MetaNetX MNXR80502

62. anteisoheptadecanoyl-CDPdiacylglycerolsn-glycerol-3-phosphate 3-phosphatidyltransferase, EC 2.7.8.5
   CDP-1,2-dianteisoheptadecanoylglycerol (14-methyl-hexadecanoyl, anteiso-C17) + Glycerol 3-phosphate => CMP + proton + Phosphatidylglycerophosphate (14-methyl-hexadecanoyl, anteiso-C17)  (cytosol)
   MetaNetX MNXR28717

63. anteisoheptadecanoyl-Phosphatidylglycerophosphate phosphohydrolase, EC 3.1.3.27
   Phosphatidylglycerophosphate (14-methyl-hexadecanoyl, anteiso-C17) + Water => Phosphatidylglycerol (14-methyl-hexadecanoyl, anteiso-C17) + hydrogenphosphate  (cytosol)
   MetaNetX MNXR28723

64. anteisoheptadecanoyl-CDPdiacylglycerol-serine O-phosphatidyltransferase, EC 2.7.8.8
   CDP-1,2-dianteisoheptadecanoylglycerol (14-methyl-hexadecanoyl, anteiso-C17) + L-serine => CMP + proton + Phosphatidylserine (14-methyl-hexadecanoyl, anteiso-C17)  (cytosol)
   Genes: ADH74_RS08380
   MetaNetX MNXR28684

65. anteisoheptadecanoyl-phosphatidylserine decarboxylase, EC 4.1.1.65
   Phosphatidylserine (14-methyl-hexadecanoyl, anteiso-C17) + proton => Phosphatidylethanolamine (14-methyl-hexadecanoyl, anteiso-C17) + Carbon dioxide  (cytosol)
   Genes: ADH74_RS08375
   MetaNetX MNXR28690

66. anteisoheptadecanoyl-glycerol-3-phosphate O-acyltransferase, EC 2.3.1.15
   fa12coa,Anteiso-C17:0 CoA Anteisoheptadecanoyl-CoA + Glycerol 3-phosphate => 1-anteisoheptadecanoyl-sn-glycerol 3-phosphate (14-methyl-hexadecanoyl, anteiso-C17) + Coenzyme A  (cytosol)
   MetaNetX MNXR28663

67. CDP-diacylglycerol synthetase (n-C12:0), EC 2.7.7.41
   CTP + proton + 1,2-didodecanoyl-sn-glycerol 3-phosphate => CDP-1,2-didodecanoylglycerol + Diphosphate  (cytosol)
   Genes: ADH74_RS06445
   MetaNetX MNXR68647

68. Phosphatidylserine syntase (n-C12:0), EC 2.7.8.8
   CDP-1,2-didodecanoylglycerol + L-serine => CMP + proton + phosphatidylserine (didodecanoyl, n-C12:0)  (cytosol)
   Genes: ADH74_RS08380
   MetaNetX MNXR69812

69. Phosphatidylserine decarboxylase (n-C12:0), EC 4.1.1.65
   phosphatidylserine (didodecanoyl, n-C12:0) + proton => phosphatidylethanolamine (didodecanoyl, n-C12:0) + Carbon dioxide  (cytosol)
   Genes: ADH74_RS08375
   MetaNetX MNXR84034

70. 1-tetradecanoyl-sn-glycerol 3-phosphate O-acyltransferase (n-C14:0), EC 2.3.1.51
   1-tetradecanoyl-sn-glycerol 3-phosphate + Myristoyl-ACP (n-C14:0ACP) => acyl carrier protein + 1,2-ditetradecanoyl-sn-glycerol 3-phosphate  (cytosol)
   Genes: ADH74_RS08755 or ADH74_RS10370
   MetaNetX MNXR81582

71. 1-tetradec-7-enoyl-sn-glycerol 3-phosphate O-acyltransferase (n-C14:1), EC 2.3.1.51
   1-tetradec-7-enoyl-sn-glycerol 3-phosphate + cis-tetradec-7-enoyl-[acyl-carrier protein] (n-C14:1) => 1,2-ditetradec-7-enoyl-sn-glycerol 3-phosphate + acyl carrier protein  (cytosol)
   Genes: ADH74_RS10370 or ADH74_RS08755
   MetaNetX MNXR68313

72. CDP-diacylglycerol synthetase (n-C14:1), EC 2.7.7.41
   CTP + proton + 1,2-ditetradec-7-enoyl-sn-glycerol 3-phosphate => CDP-1,2-ditetradec-7-enoylglycerol + Diphosphate  (cytosol)
   Genes: ADH74_RS06445
   MetaNetX MNXR68649

73. Phosphatidylserine syntase (n-C14:1), EC 2.7.8.8
   CDP-1,2-ditetradec-7-enoylglycerol + L-serine => CMP + proton + phosphatidylserine (ditetradec-7-enoyl, n-C14:1)  (cytosol)
   Genes: ADH74_RS08380
   MetaNetX MNXR69814

74. Phosphatidylserine decarboxylase (n-C14:1), EC 4.1.1.65
   phosphatidylserine (ditetradec-7-enoyl, n-C14:1) + proton => phosphatidylethanolamine (ditetradec-7-enoyl, n-C14:1) + Carbon dioxide  (cytosol)
   Genes: ADH74_RS08375
   MetaNetX MNXR94266

75. 1-hexadecanoyl-sn-glycerol 3-phosphate O-acyltransferase (n-C16:0), EC 2.3.1.51
   1-hexadecanoyl-sn-glycerol 3-phosphate + Palmitoyl-ACP (n-C16:0ACP) => acyl carrier protein + 1,2-dihexadecanoyl-sn-glycerol 3-phosphate  (cytosol)
   Genes: ADH74_RS08755 or ADH74_RS10370
   MetaNetX MNXR81583

76. 1-hexadec-7-enoyl-sn-glycerol 3-phosphate O-acyltransferase (n-C16:1), EC 2.3.1.51
   1-hexadec-9-enoyl-sn-glycerol 3-phosphate + cis-hexadec-9-enoyl-[acyl-carrier protein] (n-C16:1) => 1,2-dihexadec-9-enoyl-sn-glycerol 3-phosphate + acyl carrier protein  (cytosol)
   Genes: ADH74_RS10370 or ADH74_RS08755
   MetaNetX MNXR81585

77. CDP-diacylglycerol synthetase (n-C16:1), EC 2.7.7.41
   CTP + proton + 1,2-dihexadec-9-enoyl-sn-glycerol 3-phosphate => CDP-1,2-dihexadec-9-enoylglycerol + Diphosphate  (cytosol)
   Genes: ADH74_RS06445
   MetaNetX MNXR68652

78. Phosphatidylserine syntase (n-C16:1), EC 2.7.8.8
   CDP-1,2-dihexadec-9-enoylglycerol + L-serine => CMP + proton + phosphatidylserine (dihexadec-9-enoyl, n-C16:1)  (cytosol)
   Genes: ADH74_RS08380
   MetaNetX MNXR69816

79. Phosphatidylserine decarboxylase (n-C16:1), EC 4.1.1.65
   phosphatidylserine (dihexadec-9-enoyl, n-C16:1) + proton => phosphatidylethanolamine (dihexadec-9enoyl, n-C16:1) + Carbon dioxide  (cytosol)
   Genes: ADH74_RS08375
   MetaNetX MNXR84036

80. 1-octadec-7-enoyl-sn-glycerol 3-phosphate O-acyltransferase (n-C18:1), EC 2.3.1.51
   1-octadec-11-enoyl-sn-glycerol 3-phosphate + cis-octadec-11-enoyl-[acyl-carrier protein] (n-C18:1) => 1,2-dioctadec-11-enoyl-sn-glycerol 3-phosphate + acyl carrier protein  (cytosol)
   Genes: ADH74_RS08755 or ADH74_RS10370
   MetaNetX MNXR81588

81. CDP-diacylglycerol synthetase (n-C18:1), EC 2.7.7.41
   CTP + proton + 1,2-dioctadec-11-enoyl-sn-glycerol 3-phosphate => CDP-1,2-dioctadec-11-enoylglycerol + Diphosphate  (cytosol)
   Genes: ADH74_RS06445
   MetaNetX MNXR68654

82. Phosphatidylserine syntase (n-C18:1), EC 2.7.8.8
   CDP-1,2-dioctadec-11-enoylglycerol + L-serine => CMP + proton + phosphatidylserine (dioctadec-11-enoyl, n-C18:1)  (cytosol)
   Genes: ADH74_RS08380
   MetaNetX MNXR69818

83. Phosphatidylserine decarboxylase (n-C18:1), EC 4.1.1.65
   phosphatidylserine (dioctadec-11-enoyl, n-C18:1) + proton => phosphatidylethanolamine (dioctadec-11-enoyl, n-C18:1) + Carbon dioxide  (cytosol)
   Genes: ADH74_RS08375
   MetaNetX MNXR69807

84. Glycerophosphodiester Phosphodiesterase (Glycerophosphocholine), EC 3.1.4.2, 3.1.4.46
   sn-Glycero-3-phosphocholine + Water => Choline + Glycerol 3-phosphate + proton  (cytosol)
   Genes: ADH74_RS10470 or ADH74_RS17140 or ADH74_RS12510
   Rhea 16064; KEGG R01030; MetaNetX MNXR100410

85. glycerol-3-phosphate acyltransferase (C18:0), EC 2.3.1.15
   Glycerol 3-phosphate + Octadecanoyl-ACP (n-C18:0ACP) => 1-octadecanoyl-sn-glycerol 3-phosphate + acyl carrier protein  (cytosol)
   MetaNetX MNXR82926

86. 1-octadecanoyl-sn-glycerol 3-phosphate O-acyltransferase (n-C18:0), EC 2.3.1.51
   Octadecanoyl-ACP (n-C18:0ACP) + 1-octadecanoyl-sn-glycerol 3-phosphate => acyl carrier protein + 1,2-dioctadecanoyl-sn-glycerol 3-phosphate  (cytosol)
   Genes: ADH74_RS08755 or ADH74_RS10370
   MetaNetX MNXR81586

87. Glycerol-3-Phosphate Dehydrogenase (NAD), EC 1.1.1.94
   Glycerol 3-phosphate + Nicotinamide adenine dinucleotide <=> Dihydroxyacetone phosphate + proton + Nicotinamide adenine dinucleotide - reduced  (cytosol)
   Genes: ADH74_RS08005
   MetaNetX MNXR2438

88. Glycerophosphodiester phosphodiesterase (Glycerophosphoethanolamine), EC 3.1.4.46
   sn-Glycero-3-phosphoethanolamine + Water => Ethanolamine + Glycerol 3-phosphate + proton  (cytosol)
   Genes: ADH74_RS10470 or ADH74_RS12510 or ADH74_RS17140
   MetaNetX MNXR2803

89. Glycerophosphodiester phosphodiesterase (Glycerophosphoglycerol), EC 3.1.4.46
   Glycerophosphoglycerol + Water => Glycerol 3-phosphate + Glycerol + proton  (cytosol)
   Genes: ADH74_RS12510 or ADH74_RS17140 or ADH74_RS10470
   MetaNetX MNXR69183

Genes: ADH74_RS16705, ADH74_RS10370, ADH74_RS08755, ADH74_RS18890, ADH74_RS07630, ADH74_RS06445, ADH74_RS08005, ADH74_RS10470, ADH74_RS17140, ADH74_RS12510, ADH74_RS08375, ADH74_RS08380